One subsystem of B3R10 (sirno/niche_expansion_data), a genome-scale metabolic model of an organism or community that the file does not name: 12 reactions and 8 genes.
The model file names no subsystems; reactions are grouped by the subsystem or pathway that their identifiers have in BiGG, VMH, KEGG or MetaCyc, so a group may be only a fragment of its pathway.

reaction | equation | compartment | EC | gene rule | PMID
N-Acetylneuraminate pyruvate-lyase | N-Acetyl-D-mannosamine + H2O + Phosphoenolpyruvate -> N-Acetylneuraminate + Phosphate | cytosol | 2.5.1.56 | SEED_fig_6666666_304745_peg_3494 | -
Murein D,D-carboxypeptidase (murein5p3p) (periplasm) | H2O + Two linked disacharide pentapeptide and tripeptide murein units (uncrosslinked, middle of chain) -> D-Alanine + Two linked disacharide tetrapeptide and tripeptide murein units (uncrosslinked, middle of chain) | periplasm | 3.4.16.4 | SEED_fig_6666666_304745_peg_831 | -
Murein polymerizing transglycosylase | 2 Undecaprenyl-diphospho-N-acetylmuramoyl-(N-acetylglucosamine)-L-ala-D-glu-meso-2,6-diaminopimeloyl-D-ala-D-ala [cytosol] -> 2 H+ [cytosol] + 2 Undecaprenyl diphosphate [cytosol] + Two linked disacharide pentapeptide murein units (uncrosslinked, middle of chain) [periplasm] | several | - | SEED_fig_6666666_304745_peg_1324 or SEED_fig_6666666_304745_peg_2589 or SEED_fig_6666666_304745_peg_3749 or SEED_fig_6666666_304745_peg_534 or (SEED_fig_6666666_304745_peg_1324 and SEED_fig_6666666_304745_peg_534) or (SEED_fig_6666666_304745_peg_2589 and SEED_fig_6666666_304745_peg_534) or (SEED_fig_6666666_304745_peg_3749 and SEED_fig_6666666_304745_peg_534) | -
Murein crosslinking transpeptidase 1A:(A2pm->D-ala) (periplasm) | Two linked disacharide pentapeptide murein units (uncrosslinked, middle of chain) -> D-Alanine + Two disacharide linked murein units, pentapeptide crosslinked tetrapeptide (A2pm->D-ala) (middle of chain) | periplasm | - | SEED_fig_6666666_304745_peg_1324 or SEED_fig_6666666_304745_peg_2213 or SEED_fig_6666666_304745_peg_2589 or SEED_fig_6666666_304745_peg_834 | -
Murein D,D-carboxypeptidase (murein5px4p) (periplasm) | H2O + Two disacharide linked murein units, pentapeptide crosslinked tetrapeptide (A2pm->D-ala) (middle of chain) -> D-Alanine + Two disacharide linked murein units, tetrapeptide corsslinked tetrapeptide (A2pm->D-ala) (middle of chain) | periplasm | 3.4.16.4 | SEED_fig_6666666_304745_peg_831 | -
Murein crosslinking transpeptidase 1B:(A2pm->A2pm) (periplasm) | Two linked disacharide pentapeptide murein units (uncrosslinked, middle of chain) -> D-Alanyl-D-alanine + Two disacharide linked murein units, pentapeptide corsslinked tripeptide (A2pm->A2pm) (middle of chain) | periplasm | - | SEED_fig_6666666_304745_peg_1324 or SEED_fig_6666666_304745_peg_2589 | -
Murein L,D-carboxypeptidase (murein5px3p) (periplasm) | H2O + Two disacharide linked murein units, pentapeptide corsslinked tripeptide (A2pm->A2pm) (middle of chain) -> D-Alanyl-D-alanine + Two disacharide linked murein units, tripeptide crosslinked tripeptide (A2pm->A2pm) (middle of chain) | periplasm | 3.4.17.13 | - | -
Murein D,D-carboxypeptidase (murein5p5p) (periplasm) | H2O + Two linked disacharide pentapeptide murein units (uncrosslinked, middle of chain) -> D-Alanine + Two linked disacharide pentapeptide and tetrapeptide murein units (uncrosslinked, middle of chain) | periplasm | 3.4.16.4 | SEED_fig_6666666_304745_peg_831 | -
Murein D,D-carboxypeptidase (murein5p4p) (periplasm) | H2O + Two linked disacharide pentapeptide and tetrapeptide murein units (uncrosslinked, middle of chain) -> D-Alanine + Two linked disacharide tetrapeptide murein units (uncrosslinked, middle of chain) | periplasm | 3.4.16.4 | SEED_fig_6666666_304745_peg_831 | -
Murein polymerizing transglycosylase 2 (three linked units) | Undecaprenyl-diphospho-N-acetylmuramoyl-(N-acetylglucosamine)-L-ala-D-glu-meso-2,6-diaminopimeloyl-D-ala-D-ala [cytosol] + Two linked disacharide pentapeptide murein units (uncrosslinked, middle of chain) [periplasm] -> H+ [cytosol] + Undecaprenyl diphosphate [cytosol] + Three linked disacharide pentapeptide murein units (uncrosslinked, middle of chain) [periplasm] | several | - | SEED_fig_6666666_304745_peg_1324 or SEED_fig_6666666_304745_peg_2589 or SEED_fig_6666666_304745_peg_3749 or SEED_fig_6666666_304745_peg_534 or (SEED_fig_6666666_304745_peg_1324 and SEED_fig_6666666_304745_peg_534) or (SEED_fig_6666666_304745_peg_2589 and SEED_fig_6666666_304745_peg_534) or (SEED_fig_6666666_304745_peg_3749 and SEED_fig_6666666_304745_peg_534) | -
Murein crosslinking transpeptidase 1A:(A2pm->D-ala) (periplasm) | Three linked disacharide pentapeptide murein units (uncrosslinked, middle of chain) -> 2 D-Alanine + Three disacharide linked murein units (pentapeptide crosslinked tetrapeptide (A2pm->D-ala) tetrapeptide corsslinked tetrapeptide (A2pm->D-ala)) (middle of chain) | periplasm | - | SEED_fig_6666666_304745_peg_1324 or SEED_fig_6666666_304745_peg_2213 or SEED_fig_6666666_304745_peg_2589 or SEED_fig_6666666_304745_peg_834 | -
Murein D,D-carboxypeptidase (murein5px4px4p) (periplasm) | H2O + Three disacharide linked murein units (pentapeptide crosslinked tetrapeptide (A2pm->D-ala) tetrapeptide corsslinked tetrapeptide (A2pm->D-ala)) (middle of chain) -> D-Alanine + Three disacharide linked murein units (tetrapeptide crosslinked tetrapeptide (A2pm->D-ala) & tetrapeptide corsslinked tetrapeptide (A2pm->D-ala)) (middle of chain) | periplasm | 3.4.16.4 | SEED_fig_6666666_304745_peg_831 | -

Subsystem: Murein Biosynthesis